Nitrogen metabolism in Priestia megaterium NBRC 15308 = ATCC 14581
Subsystem of KBase model GCF_000832985.1, a genome-scale metabolic model of Priestia megaterium NBRC 15308 = ATCC 14581. It holds 5 reactions and 8 genes.
The model file names no subsystems; reactions are grouped by the subsystem or pathway that their identifiers have in BiGG, VMH, KEGG or MetaCyc, so a group may be only a fragment of its pathway.

reaction | equation | compartment | EC | gene rule | PMID
rxn00568_c0: ammonium-hydroxide:NADP+ oxidoreductase | 3 NADH + 5 H+ + Nitrite -> 2 H2O + 3 NAD + NH3 | cytosol | 1.6.6.-, 1.7.1.15, 1.7.1.4 | BG04_RS15370 and BG04_RS17270 and BG04_RS17275 and BG04_RS15375 | -
rxn00102_c0: carbonate hydro-lyase (carbon-dioxide-forming) | H+ + H2CO3 <-> H2O + CO2 | cytosol | 4.2.1.1 | BG04_RS24875 and BG04_RS09410 | -
rxn03990_c0: nitric oxide, NAD(P)H2:oxygen oxidoreductase | NADH + 2 O2 + 2 NO <-> NAD + H+ + 2 Nitrate | cytosol | 1.14.12.17 | BG04_RS20655 and BG04_RS13345 | -
rxn03991_c0: nitric oxide, NADPH2:oxygen oxidoreductase | NADPH + 2 O2 + 2 NO <-> NADP + H+ + 2 Nitrate | cytosol | 1.14.12.17 | BG04_RS20655 and BG04_RS13345 | -
rxn00569_c0: Nitrite reductase (NAD(P)H) | 3 NADPH + 5 H+ + Nitrite -> 2 H2O + 3 NADP + NH3 | cytosol | 1.7.1.4 | (BG04_RS15370 and BG04_RS17270) or BG04_RS17275 | -

Genes: BG04_RS15370, BG04_RS17270, BG04_RS17275, BG04_RS15375, BG04_RS24875, BG04_RS09410, BG04_RS20655, BG04_RS13345